# Degradation of aromatic compounds - Mixta calida
KEGG pathway pcd01220
Organism: Mixta calida (Prokaryotes > Bacteria > Enterobacteria > Mixta)
The steps and any description are KEGG's general ones. This genome's genes are matched to them by orthology.
Class: Pathway map

Reactions
  Acetaldehyde => Acetyl-CoA. Acetaldehyde + CoA + NAD+ <=> Acetyl-CoA + NADH + H+ (R00228, EC 1.2.1.10). Catalysed by acetaldehyde dehydrogenase / alcohol dehydrogenase: C2E16_11290.
  trans-Cinnamate => cis-3-(3-Carboxyethenyl)-3,5-cyclohexadiene-1,2-diol. trans-Cinnamate + Oxygen + NADH + H+ <=> cis-3-(3-Carboxyethenyl)-3,5-cyclohexadiene-1,2-diol + NAD+ (R06783, EC 1.14.12.19). Catalysed by 3-phenylpropionate/trans-cinnamate dioxygenase ferredoxin reductase component: C2E16_17305.
  2-Carboxy-2,5-dihydro-5-oxofuran-2-acetate => 2-Oxo-2,3-dihydrofuran-5-acetate. 2-Carboxy-2,5-dihydro-5-oxofuran-2-acetate <=> 2-Oxo-2,3-dihydrofuran-5-acetate + CO2 (R03470, EC 4.1.1.44). Catalysed by 4-carboxymuconolactone decarboxylase: C2E16_13070.
  Phenol => 4-Hydroxybenzoate. 4-Hydroxybenzoate <=> Phenol + CO2 (R01238, EC 4.1.1.61). Catalysed by vanillate/4-hydroxybenzoate decarboxylase subunit C: C2E16_10450; flavin prenyltransferase: C2E16_10445, C2E16_14645; vanillate/4-hydroxybenzoate decarboxylase subunit D: C2E16_10455.
  Phenylpropanoate => cis-3-(Carboxy-ethyl)-3,5-cyclo-hexadiene-1,2-diol. Phenylpropanoate + Oxygen + NADH + H+ <=> cis-3-(Carboxy-ethyl)-3,5-cyclo-hexadiene-1,2-diol + NAD+ (R06782, EC 1.14.12.19). Catalysed by 3-phenylpropionate/trans-cinnamate dioxygenase ferredoxin reductase component: C2E16_17305.
  1-Hydroxymethylnaphthalene => 1-Naphthaldehyde. 1-Hydroxymethylnaphthalene + NAD+ <=> 1-Naphthaldehyde + NADH + H+ (R06917, EC 1.1.1.1). Catalysed by S-(hydroxymethyl)glutathione dehydrogenase / alcohol dehydrogenase: C2E16_14030; acetaldehyde dehydrogenase / alcohol dehydrogenase: C2E16_11290; alcohol dehydrogenase, propanol-preferring: C2E16_01265.
  (2-Naphthyl)methanol => 2-Naphthaldehyde. (2-Naphthyl)methanol + NAD+ <=> 2-Naphthaldehyde + NADH + H+ (R06927, EC 1.1.1.1). Catalysed by S-(hydroxymethyl)glutathione dehydrogenase / alcohol dehydrogenase: C2E16_14030; acetaldehyde dehydrogenase / alcohol dehydrogenase: C2E16_11290; alcohol dehydrogenase, propanol-preferring: C2E16_01265.
